One subsystem of EMBL GEMs Microbacterium humi DSM 21799, a genome-scale metabolic model of Microbacterium humi DSM 21799: 88 reactions and 48 genes.
The model file names no subsystems; reactions are grouped by the subsystem or pathway that their identifiers have in BiGG, VMH, KEGG or MetaCyc, so a group may be only a fragment of its pathway.

1. Adenosine deaminase, EC 3.5.4.4
   Adenosine + H+ + H2O → Inosine + Ammonium  (cytosol)
   Genes: WP_091179050.1

2. Purine-nucleoside phosphorylase (Inosine), EC 2.4.2.15
   Inosine + Phosphate ⇌ Hypoxanthine + Alpha-D-Ribose 1-phosphate  (cytosol)
   Genes: WP_091179043.1

3. Hypoxanthine phosphoribosyltransferase (Hypoxanthine), EC 2.4.2.8
   Hypoxanthine + 5-Phospho-alpha-D-ribose 1-diphosphate → IMP + Diphosphate  (cytosol)
   Genes: WP_091183218.1 or WP_091184621.1

4. Purine-nucleoside phosphorylase (Deoxyinosine), EC 2.4.2.4
   Deoxyinosine + Phosphate ⇌ 2-Deoxy-D-ribose 1-phosphate + Hypoxanthine  (cytosol)
   Genes: WP_091179043.1

5. Deoxyuridine phosphorylase, EC 2.4.2.4
   Deoxyuridine + Phosphate ⇌ 2-Deoxy-D-ribose 1-phosphate + Uracil  (cytosol)

6. Purine-nucleoside phosphorylase (Deoxyadenosine), EC 2.4.2.1
   Deoxyadenosine + Phosphate ⇌ 2-Deoxy-D-ribose 1-phosphate + Adenine  (cytosol)
   Genes: WP_091179043.1

7. Purine-nucleoside phosphorylase (Deoxyguanosine), EC 2.4.2.4
   Deoxyguanosine + Phosphate ⇌ 2-Deoxy-D-ribose 1-phosphate + Guanine  (cytosol)
   Genes: WP_091179043.1

8. Thymidine phosphorylase, EC 2.4.2.4
   Phosphate + Thymidine ⇌ 2-Deoxy-D-ribose 1-phosphate + Thymine  (cytosol)
   Genes: WP_091179054.1

9. Guanine phosphoribosyltransferase, EC 2.4.2.8
   Guanine + 5-Phospho-alpha-D-ribose 1-diphosphate → GMP + Diphosphate  (cytosol)
   Genes: WP_091183218.1 or WP_091184621.1

10. Guanylate kinase (GMP:ATP), EC 2.7.4.8
   ATP + GMP ⇌ ADP + GDP  (cytosol)
   Genes: WP_091186065.1

11. Purine-nucleoside phosphorylase (Guanosine), EC 2.4.2.15
   Guanosine + Phosphate ⇌ Guanine + Alpha-D-Ribose 1-phosphate  (cytosol)
   Genes: WP_091179043.1

12. Purine-nucleoside phosphorylase (Adenosine), EC 2.4.2.1
   Adenosine + Phosphate ⇌ Adenine + Alpha-D-Ribose 1-phosphate  (cytosol)
   Genes: WP_091179043.1

13. Adenine deaminase, EC 3.5.4.2
   Adenine + H+ + H2O → Hypoxanthine + Ammonium  (cytosol)
   Genes: WP_091178810.1

14. Adenine phosphoribosyltransferase, EC 2.4.2.8
   Adenine + 5-Phospho-alpha-D-ribose 1-diphosphate → AMP + Diphosphate  (cytosol)
   Genes: WP_091185026.1

15. Purine-nucleoside phosphorylase (Xanthosine), EC 2.4.2.1
   Phosphate + Xanthosine ⇌ Alpha-D-Ribose 1-phosphate + Xanthine  (cytosol)
   Genes: WP_091179043.1

16. Xanthine phosphoribosyltransferase, EC 2.4.2.8
   5-Phospho-alpha-D-ribose 1-diphosphate + Xanthine → Diphosphate + Xanthosine 5'-phosphate  (cytosol)
   Genes: WP_091184621.1

17. Uracil phosphoribosyltransferase, EC 2.4.2.9
   5-Phospho-alpha-D-ribose 1-diphosphate + Uracil → Diphosphate + UMP  (cytosol)
   Genes: WP_091179705.1 or WP_091186041.1

18. 5'-nucleotidase (UMP), EC 3.1.3.5
   H2O + UMP → Phosphate + Uridine  (cytosol)
   Genes: WP_091179095.1

19. Uridine kinase  ATPUridine, EC 2.7.1.48
   ATP + Uridine → ADP + H+ + UMP  (cytosol)
   Genes: WP_091186961.1

20. UMP kinase, EC 2.7.4.4
   ATP + UMP ⇌ ADP + UDP  (cytosol)
   Genes: WP_091185303.1 or WP_091187885.1

21. Uridine kinase (GTP:Uridine), EC 2.7.1.48
   GTP + Uridine → GDP + H+ + UMP  (cytosol)
   Genes: WP_091186961.1

22. Adenylate kinase, EC 2.7.4.3
   AMP + ATP ⇌ 2 ADP  (cytosol)
   Genes: WP_091186616.1

23. Adentylate kinase (GTP), EC 2.7.4.4
   AMP + GTP ⇌ ADP + GDP  (cytosol)
   Genes: WP_091186616.1

24. Adenylate cyclase, EC 4.6.1.1
   ATP → CAMP + Diphosphate  (cytosol)
   Genes: WP_091180818.1

25. 3',5'-cyclic-nucleotide phosphodiesterase, EC 3.1.4.53
   CAMP + H2O → AMP + H+  (cytosol)
   Genes: WP_091181204.1

26. Ap4A synthetase, EC 2.7.7
   2 ATP + H+ → P1,P4-Bis(5'-adenosyl) tetraphosphate + Diphosphate  (cytosol)
   Genes: WP_091183253.1

27. Ap4A hydrolase, EC 3.6.1.41
   P1,P4-Bis(5'-adenosyl) tetraphosphate + H2O → 2 ADP + 2 H+  (cytosol)
   Genes: WP_091185775.1

28. ATP amine hydrolysis (spontaneous), EC 3.5.4.18
   ATP + H+ + H2O → ITP + Ammonium  (cytosol)
   Genes: none (spontaneous)

29. Adentylate kinase (ITP)
   AMP + ITP ⇌ ADP + IDP  (cytosol)
   Genes: WP_091186616.1

30. Nucleoside-triphosphatase (ITP), EC 3.6.1.5
   H2O + ITP → H+ + IDP + Phosphate  (cytosol)
   Genes: WP_091184538.1

31. Nucleoside triphosphate pyrophosphorylase (itp), EC 3.6.1.8
   H2O + ITP → H+ + IMP + Diphosphate  (cytosol)
   Genes: WP_091187656.1

32. Cytosine deaminase, EC 3.5.4.1
   Cytosine + H+ + H2O → Ammonium + Uracil  (cytosol)
   Genes: WP_091186693.1

33. Cytidine deaminase, EC 3.5.4.5
   Cytidine + H+ + H2O → Ammonium + Uridine  (cytosol)
   Genes: WP_091179056.1

34. ATP:cytidine 5'-phosphotransferase, EC 2.7.1.48
   ATP + Cytidine → ADP + CMP + H+  (cytosol)
   Genes: WP_091186961.1

35. Cytidine kinase (GTP), EC 2.7.1.48
   Cytidine + GTP → CMP + GDP + H+  (cytosol)
   Genes: WP_091186961.1

36. Cytidylate kinase (CMP), EC 2.7.4.25
   ATP + CMP ⇌ ADP + CDP  (cytosol)
   Genes: WP_091185303.1

37. Nucleoside-diphosphate kinase (ATP:CDP), EC 2.7.4.6
   ATP + CDP ⇌ ADP + CTP  (cytosol)
   Genes: WP_091185540.1

38. Nucleoside-triphosphatase (CTP), EC 3.6.1.5
   CTP + H2O → CDP + H+ + Phosphate  (cytosol)
   Genes: WP_091184538.1

39. Ribonucleoside-diphosphate reductase (CDP), EC 1.17.4.1
   CDP + Reduced thioredoxin → DCDP + H2O + Oxidized thioredoxin  (cytosol)
   Genes: WP_091184406.1 and WP_091184410.1

40. Cytidylate kinase (dCMP), EC 2.7.4.25
   ATP + DCMP ⇌ ADP + DCDP  (cytosol)
   Genes: WP_091185303.1

41. Nucleoside-diphosphate kinase (ATP:dCDP), EC 2.7.4.6
   ATP + DCDP ⇌ ADP + DCTP  (cytosol)
   Genes: WP_091185540.1

42. DCTP deaminase, EC 3.5.4.13
   DCTP + H+ + H2O → DUTP + Ammonium  (cytosol)
   Genes: WP_091187047.1

43. DUTP diphosphatase, EC 3.6.1.23
   DUTP + H2O → DUMP + H+ + Diphosphate  (cytosol)
   Genes: WP_091178743.1 or WP_091185867.1

44. 5'-nucleotidase (dUMP), EC 3.1.3.89
   DUMP + H2O → Deoxyuridine + Phosphate  (cytosol)
   Genes: WP_091179095.1

45. Deoxyuridine kinase (ATP:Deoxyuridine), EC 2.7.1.21
   ATP + Deoxyuridine → ADP + DUMP + H+  (cytosol)
   Genes: WP_091183809.1

46. Thymidylate synthase, EC 2.1.1.45
   DUMP + 5,10-Methylenetetrahydrofolate → 7,8-Dihydrofolate + DTMP  (cytosol)
   Genes: WP_091182633.1 or WP_091184569.1

47. DTMP kinase, EC 2.7.4.9
   ATP + DTMP ⇌ ADP + DTDP  (cytosol)
   Genes: WP_091183996.1

48. Nucleoside-diphosphate kinase (ATP:dTDP), EC 2.7.4.6
   ATP + DTDP ⇌ ADP + DTTP  (cytosol)
   Genes: WP_091185540.1

49. Nucleoside triphosphate pyrophosphorylase (dttp), EC 3.6.1.19
   DTTP + H2O → DTMP + H+ + Diphosphate  (cytosol)
   Genes: WP_091178743.1

50. 5'-nucleotidase (dTMP), EC 3.1.3.89
   DTMP + H2O → Phosphate + Thymidine  (cytosol)
   Genes: WP_091179095.1

51. Thymidine kinase (ATP:thymidine), EC 2.7.1.21
   ATP + Thymidine → ADP + DTMP + H+  (cytosol)
   Genes: WP_091183809.1

52. Uridylate kinase (dUMP), EC 2.7.4.9
   ATP + DUMP ⇌ ADP + DUDP  (cytosol)
   Genes: WP_091183996.1

53. Nucleoside-diphosphate kinase (ATP:dUDP), EC 2.7.4.6
   ATP + DUDP ⇌ ADP + DUTP  (cytosol)
   Genes: WP_091185540.1

54. Nucleoside triphosphate pyrophosphorylase (dctp), EC 3.6.1.65
   DCTP + H2O → DCMP + H+ + Diphosphate  (cytosol)
   Genes: WP_091178743.1 or WP_091184356.1

55. Nucleoside triphosphate pyrophosphorylase (ctp), EC 3.6.1.8
   CTP + H2O → CMP + H+ + Diphosphate  (cytosol)
   Genes: WP_091178743.1 or WP_091184356.1

56. Ribonucleoside triphosphate reductase  CTP, EC 1.17.4.2
   CTP + Reduced thioredoxin → DCTP + H2O + Oxidized thioredoxin  (cytosol)
   Genes: WP_091183043.1

57. Deoxyadenosine deaminase, EC 3.5.4.4
   Deoxyadenosine + H+ + H2O → Deoxyinosine + Ammonium  (cytosol)

58. Diguanylate cyclase
   2 GTP → 2 Diphosphate + Cyclic diguanosine monophosphate  (cytosol)
   Genes: WP_091179583.1 or WP_091179956.1 or WP_091181158.1 or WP_091183262.1 or WP_091184169.1 or WP_091186132.1

59. GTP diphosphohydrolase, EC 3.6.1.5
   GTP + 2 H2O → GMP + 2 H+ + 2 Phosphate  (cytosol)
   Genes: WP_091185978.1

60. GTP amine hydrolysis (spontaneous)
   GTP + H+ + H2O → Ammonium + XTP  (cytosol)
   Genes: none (spontaneous)

61. Nucleoside triphosphate pyrophosphorylase (xtp), EC 3.6.1.66
   H2O + XTP → H+ + Diphosphate + Xanthosine 5'-phosphate  (cytosol)
   Genes: WP_091187656.1

62. Guanylate cyclase, EC 4.6.1.2
   GTP → 3',5'-Cyclic GMP + Diphosphate  (cytosol)
   Genes: WP_091180818.1

63. 3',5'-cyclic-nucleotide phosphodiesterase, EC 3.1.4.35
   3',5'-Cyclic GMP + H2O → GMP + H+  (cytosol)
   Genes: WP_091181204.1

64. Linear diguanylate phosphodiesterase
   H2O + 5-Phosphoguanylyl(3->5)guanosine → 2 GMP + H+  (cytosol)

65. Nucleoside-diphosphate kinase (ATP:GDP), EC 2.7.4.6
   ATP + GDP ⇌ ADP + GTP  (cytosol)
   Genes: WP_091185540.1

66. Nucleoside-diphosphate kinase (ATP:UDP), EC 2.7.4.6
   ATP + UDP ⇌ ADP + UTP  (cytosol)
   Genes: WP_091185540.1

67. Nucleoside triphosphate pyrophosphorylase (utp), EC 3.6.1.8
   H2O + UTP → H+ + Diphosphate + UMP  (cytosol)
   Genes: WP_091178743.1

68. Ribonucleoside triphosphate reductase  UTP, EC 1.17.4.2
   Reduced thioredoxin + UTP → DUTP + H2O + Oxidized thioredoxin  (cytosol)
   Genes: WP_091183043.1

69. Ribonucleoside-triphosphate reductase (UTP) (flavodoxin)
   UTP + Flavodoxin (reduced) - obsolete → DUTP + H2O + Flavodoxin (oxidized) - obsolete  (cytosol)

70. Nicotinate-nucleotide adenylyltransferase, EC 2.7.7.18
   ATP + H+ + Nicotinate D-ribonucleotide ⇌ Deamino-NAD+ + Diphosphate  (cytosol)
   Genes: WP_091185576.1

71. 5'-nucleotidase (UMP), EC 3.1.3.5
   H2O + UMP → Phosphate + Uridine  (periplasm)
   Genes: WP_091183295.1

72. Nucleoside-triphosphatase (GTP), EC 3.6.5.6
   GTP + H2O → GDP + H+ + Phosphate  (cytosol)
   Genes: WP_091184538.1

73. Nucleoside triphosphate pyrophosphorylase (gtp), EC 3.6.1.8
   GTP + H2O → GMP + H+ + Diphosphate  (cytosol)
   Genes: WP_091178743.1 or WP_091184982.1

74. Nucleoside triphosphate pyrophosphorylase (atp), EC 3.6.1.8
   ATP + H2O → AMP + H+ + Diphosphate  (cytosol)
   Genes: WP_091178743.1

75. Nucleoside triphosphate tripolyhydrolase
   GTP + H2O → Guanosine + Inorganic triphosphate  (cytosol)
   Genes: WP_091185718.1

76. Ribonucleoside-diphosphate reductase (GDP), EC 1.17.4.1
   GDP + Reduced thioredoxin → DGDP + H2O + Oxidized thioredoxin  (cytosol)
   Genes: WP_091184406.1 and WP_091184410.1

77. Deoxyguanylate kinase (dGMP:ATP), EC 2.7.4.8
   ATP + DGMP ⇌ ADP + DGDP  (cytosol)
   Genes: WP_091186065.1

78. Nucleoside-diphosphate kinase (ATP:dGDP), EC 2.7.4.6
   ATP + DGDP ⇌ ADP + DGTP  (cytosol)
   Genes: WP_091185540.1

79. Nucleoside triphosphate pyrophosphorylase (dgtp), EC 3.6.1.19
   DGTP + H2O → DGMP + H+ + Diphosphate  (cytosol)
   Genes: WP_091178743.1 or WP_091184982.1

80. Nucleoside triphosphate tripolyhydrolase, EC 3.1.5.1
   DGTP + H2O → Deoxyguanosine + Inorganic triphosphate  (cytosol)
   Genes: WP_091185718.1

81. Ribonucleoside triphosphate reductase  ATP, EC 1.17.4.2
   ATP + Reduced thioredoxin → DATP + H2O + Oxidized thioredoxin  (cytosol)
   Genes: WP_091183043.1

82. DATP amine hydrolysis (spontaneous)
   DATP + H+ + H2O → DITP + Ammonium  (cytosol)
   Genes: none (spontaneous)

83. Nucleoside triphosphate pyrophosphorylase (ditp), EC 3.6.1.66
   DITP + H2O → DIMP + H+ + Diphosphate  (cytosol)
   Genes: WP_091187656.1

84. 5'-nucleotidase (dIMP)
   DIMP + H2O → Deoxyinosine + Phosphate  (cytosol)

85. Nucleoside-diphosphate kinase (ATP:dADP), EC 2.7.4.6
   ATP + DADP ⇌ ADP + DATP  (cytosol)
   Genes: WP_091185540.1

86. Nucleoside triphosphate pyrophosphorylase (datp), EC 3.6.1.19
   DATP + H2O → DAMP + H+ + Diphosphate  (cytosol)
   Genes: WP_091178743.1 or WP_091182996.1

87. Deoxyadenylate kinase, EC 2.7.4.3
   ATP + DAMP ⇌ ADP + DADP  (cytosol)
   Genes: WP_091182331.1

88. Ribonucleoside triphosphate reductase  GTP, EC 1.17.4.2
   GTP + Reduced thioredoxin → DGTP + H2O + Oxidized thioredoxin  (cytosol)
   Genes: WP_091183043.1

Genes: WP_091179050.1, WP_091178810.1, WP_091186616.1, WP_091180818.1, WP_091185026.1, WP_091185775.1, WP_091183253.1, WP_091186693.1, WP_091179056.1, WP_091186961.1, WP_091185303.1, WP_091182331.1, WP_091187047.1, WP_091186065.1, WP_091179583.1, WP_091179956.1, WP_091181158.1, WP_091183262.1, WP_091184169.1, WP_091186132.1, WP_091183996.1, WP_091183809.1, WP_091178743.1, WP_091185867.1, WP_091185978.1, WP_091183218.1, WP_091184621.1, WP_091185540.1, WP_091185576.1, WP_091179095.1, WP_091183295.1, WP_091184538.1, WP_091184982.1, WP_091187656.1, WP_091184356.1, WP_091182996.1, WP_091185718.1, WP_091181204.1, WP_091179043.1, WP_091184406.1, WP_091184410.1, WP_091183043.1, WP_091179054.1, WP_091182633.1, WP_091184569.1, WP_091187885.1, WP_091179705.1, WP_091186041.1

Subsystem: Nucleotide Salvage Pathway